2702.167 (emmamglass/Gardnerella_Pangenome): Carbon fixation in photosynthetic organisms
Organism: Gardnerella vaginalis
3 reactions and 4 genes.
The model file names no subsystems; reactions are grouped by the subsystem or pathway that their identifiers have in BiGG, VMH, KEGG or MetaCyc, so a group may be only a fragment of its pathway.
Identifiers like apv:Apar_0129 are KEGG genes, often of other species, which seem to stand in for this genome's matching genes.

1. Transketolase, Putative (rxn31366_c), EC 2.2.1.1
   D-fructose-6-phosphate + Glyceraldehyde3-phosphate <=> D-Xylulose5-phosphate + D-Erythrose4-phosphate  (cytosol)
   Genes: apv:Apar_0129 or gva:HMPREF0424_0902

2. Sedoheptulose 1,7-Bisphosphate D-Glyceraldehyde-3-Phosphate-Lyase (rxn31868_c), EC 4.1.2.-, 4.1.2.13
   Glycerone-phosphate + D-Erythrose4-phosphate <=> Sedoheptulose 1,7-bisphosphate  (cytosol)
   Genes: gvg:HMPREF0421_20056

3. D-fructose-6-phosphate D-erythrose-4-phosphate-lyase (adding phosphate, acetyl-phosphate-forming) (rxn15060_c), EC 4.1.2.22
   6-O-phosphonato-beta-D-fructofuranose + Phosphate => H2O + Acetylphosphate + D-Erythrose4-phosphate  (cytosol)
   Genes: gva:HMPREF0424_0625